Glycerophospholipid metabolism in Dielma fastidiosa
Subsystem of 1034346.9 (emmamglass/ProbioticsAndWomensHealth), a genome-scale metabolic model of Dielma fastidiosa. It holds 11 reactions and 11 genes.
The model file names no subsystems; reactions are grouped by the subsystem or pathway that their identifiers have in BiGG, VMH, KEGG or MetaCyc, so a group may be only a fragment of its pathway.
Gene identifiers with a prefix, such as tur:AT726_11210, appear to be sequence matches in KEGG and can belong to other species.

1. Glycerophosphodiester phosphodiesterase (Glycerophosphoethanolamine), EC 3.1.4.2, 3.1.4.46
   Glycerophosphoethanolamine + H2O => Glycerol-3-phosphate + Aminoethanol + H+  (cytosol)
   Genes: tur:AT726_11210 or bcf:bcf_13095 or phy:AJ81_07335

2. Phosphatidylglycerol cholinephosphohydrolase, EC 3.1.4.3
   Phosphatidylglycerol + H2O <=> H+ + Glycerol-3-phosphate + 1,2-Diacyl-sn-glycerol  (cytosol)
   Genes: sagq:EP23_08555

3. 1.1.1.8-RXN, EC 1.1.1.94
   NAD + Glycerol-3-phosphate <=> NADH + H+ + Glycerone-phosphate  (cytosol)
   Genes: ciu:G4D55_10870

4. Glycerol-3-Phosphate Dehydrogenase (Nad(P)+)-(Nadp), EC 1.1.1.94
   NADP + Glycerol-3-phosphate <=> NADPH + H+ + Glycerone-phosphate  (cytosol)
   Genes: ciu:G4D55_10870

5. RXN-6841, EC 1.1.5.3, 1.1.99.5
   FAD + Glycerol-3-phosphate <=> Glycerone-phosphate + FADH2  (cytosol)
   Genes: tsg:HLK68_08785

6. CDPdiacylglycerol:sn-glycerol-3-phosphate 3-phosphatidyltransferase, EC 2.7.8.5
   Glycerol-3-phosphate + CDP-diacylglycerol <=> CMP + H+ + Phosphatidylglycerophosphate  (cytosol)
   Genes: eri:EEI45_06710

7. Phosphatidylglycerophosphate phosphohydrolase, EC 3.1.3.27
   Phosphatidylglycerophosphate + H2O <=> Phosphate + Phosphatidylglycerol  (cytosol)
   Genes: bcl:ABC3193

8. cardiolipin synthase, EC 2.7.8.-
   2 Phosphatidylglycerol <=> Cardiolipin + Glycerol  (cytosol)
   Genes: anr:Ana3638_18280 or aarg:Aargi30884_15970

9. Phosphatidylethanolamine Ethanolaminephosphohydrolase, EC 3.1.4.3
   Phosphatidylethanolamine + H2O <=> Phosphoethanolamine + H+ + 1,2-Diacyl-sn-glycerol  (cytosol)
   Genes: sagq:EP23_08555

10. Sn-Glycero-3-Phosphocholine Glycerophosphohydrolase, EC 3.1.4.2, 3.1.4.46
   Glycerophosphocholine + H2O => Choline + H+ + Glycerol-3-phosphate  (cytosol)
   Genes: tur:AT726_11210 or bcf:bcf_13095 or phy:AJ81_07335

11. CTP:phosphatidate cytidyltransferase, EC 2.7.7.41
   CTP + 1,2-diacyl-sn-glycerol 3-phosphate <=> CDP-diacylglycerol + PPi  (cytosol)
   Genes: aarg:Aargi30884_06890

Genes: tur:AT726_11210, bcf:bcf_13095, phy:AJ81_07335, bcl:ABC3193, anr:Ana3638_18280, aarg:Aargi30884_15970, sagq:EP23_08555, ciu:G4D55_10870, aarg:Aargi30884_06890, tsg:HLK68_08785, eri:EEI45_06710